A KEGG organism pathway
Organism: Rhizobium gallicum bv. gallicum (Prokaryotes > Bacteria > Alphaproteobacteria > Rhizobium) (part 2 of 9)
Genes are placed on KEGG's reference pathway by orthology. The organism may not use every step.

## Reaction sequence 8
7) 3-(Imidazol-4-yl)-2-oxopropyl phosphate <=> L-Histidinol phosphate. L-Histidinol phosphate + 2-Oxoglutarate <=> 3-(Imidazol-4-yl)-2-oxopropyl phosphate + L-Glutamate (R03243, EC 2.6.1.9). Catalysed by histidinol-phosphate aminotransferase: hisC-1 (RGR602_CH01255), hisC-2 (RGR602_CH03731), hisC-3 (RGR602_PB00225).
8) L-Histidinol phosphate <=> L-Histidinol. L-Histidinol phosphate + H2O <=> L-Histidinol + Orthophosphate (R03013, EC 3.1.3.15). Catalysed by histidinol-phosphatase: RGR602_CH03472.
9) L-Histidinol <=> L-Histidinal. L-Histidinol + NAD+ <=> L-Histidinal + NADH + H+ (R03012, EC 1.1.1.23). Catalysed by histidinol dehydrogenase: hisD-1 (RGR602_CH00628), hisD-2 (RGR602_PC00487).
10) L-Histidinal <=> L-Histidine. L-Histidinal + H2O + NAD+ <=> L-Histidine + NADH + H+ (R01163, EC 1.1.1.23). Catalysed by histidinol dehydrogenase: hisD-1, hisD-2.

## Reaction sequence 9
1) L-Aspartate <=> 4-Phospho-L-aspartate. ATP + L-Aspartate <=> ADP + 4-Phospho-L-aspartate (R00480, EC 2.7.2.4). Catalysed by aspartate kinase: lysC (RGR602_CH03672).
2) 4-Phospho-L-aspartate <=> L-Aspartate 4-semialdehyde. L-Aspartate 4-semialdehyde + Orthophosphate + NADP+ <=> 4-Phospho-L-aspartate + NADPH + H+ (R02291, EC 1.2.1.11). Catalysed by aspartate-semialdehyde dehydrogenase: asd (RGR602_CH04025), RGR602_PB00299.
3) L-Aspartate 4-semialdehyde <=> (2S,4S)-4-Hydroxy-2,3,4,5-tetrahydrodipicolinate. L-Aspartate 4-semialdehyde + Pyruvate <=> (2S,4S)-4-Hydroxy-2,3,4,5-tetrahydrodipicolinate + H2O (R10147, EC 4.3.3.7). Catalysed by 4-hydroxy-tetrahydrodipicolinate synthase: dapA-1 (RGR602_CH01276), RGR602_CH03023, RGR602_PC01005, RGR602_PC01219, RGR602_PC01662, dapA-2 (RGR602_PC01687), RGR602_PC01905, RGR602_PC02068, RGR602_PC02251.
4) (2S,4S)-4-Hydroxy-2,3,4,5-tetrahydrodipicolinate <=> 2,3,4,5-Tetrahydrodipicolinate. 2,3,4,5-Tetrahydrodipicolinate + NAD+ + H2O <=> (2S,4S)-4-Hydroxy-2,3,4,5-tetrahydrodipicolinate + NADH + H+ (R04198, EC 1.17.1.8). Catalysed by 4-hydroxy-tetrahydrodipicolinate reductase: dapB (RGR602_CH00191). Alternatively: 2,3,4,5-Tetrahydrodipicolinate + NADP+ + H2O <=> (2S,4S)-4-Hydroxy-2,3,4,5-tetrahydrodipicolinate + NADPH + H+ (R04199, EC 1.17.1.8). Catalysed by 4-hydroxy-tetrahydrodipicolinate reductase: dapB.
5) 2,3,4,5-Tetrahydrodipicolinate <=> N-Succinyl-2-L-amino-6-oxoheptanedioate. Succinyl-CoA + 2,3,4,5-Tetrahydrodipicolinate + H2O <=> CoA + N-Succinyl-2-L-amino-6-oxoheptanedioate (R04365, EC 2.3.1.117). Catalysed by 2,3,4,5-tetrahydropyridine-2,6-dicarboxylate N-succinyltransferase: dapD (RGR602_CH00447).
6) N-Succinyl-2-L-amino-6-oxoheptanedioate <=> N-Succinyl-LL-2,6-diaminoheptanedioate. N-Succinyl-LL-2,6-diaminoheptanedioate + 2-Oxoglutarate <=> N-Succinyl-2-L-amino-6-oxoheptanedioate + L-Glutamate (R04475, EC 2.6.1.17). Catalysed by acetylornithine/N-succinyldiaminopimelate aminotransferase: argD (RGR602_CH00548).
7) N-Succinyl-LL-2,6-diaminoheptanedioate <=> LL-2,6-Diaminoheptanedioate. N-Succinyl-LL-2,6-diaminoheptanedioate + H2O <=> Succinate + LL-2,6-Diaminoheptanedioate (R02734, EC 3.5.1.18). Catalysed by succinyl-diaminopimelate desuccinylase: dapE (RGR602_CH00446).
8) LL-2,6-Diaminoheptanedioate <=> meso-2,6-Diaminoheptanedioate (R02735, EC 5.1.1.7). Catalysed by diaminopimelate epimerase: dapF (RGR602_CH03870).
9) meso-2,6-Diaminoheptanedioate <=> L-Lysine. meso-2,6-Diaminoheptanedioate <=> L-Lysine + CO2 (R00451, EC 4.1.1.20). Catalysed by diaminopimelate decarboxylase: lysA (RGR602_CH03719), RGR602_PC00901.

## Reaction sequence 10
1) L-Leucine <=> 4-Methyl-2-oxopentanoate. L-Leucine + 2-Oxoglutarate <=> 4-Methyl-2-oxopentanoate + L-Glutamate (R01090, EC 2.6.1.42). Catalysed by branched-chain amino acid aminotransferase: RGR602_CH01118, ilvE.
2) 4-Methyl-2-oxopentanoate + Enzyme N6-(lipoyl)lysine => [Dihydrolipoyllysine-residue (2-methylpropanoyl)transferase] S-(3-methylbutanoyl)dihydrolipoyllysine. 4-Methyl-2-oxopentanoate + Thiamin diphosphate <=> 3-Methyl-1-hydroxybutyl-ThPP + CO2 (R07601, EC 1.2.4.4). Catalysed by 2-oxoisovalerate dehydrogenase E1 component subunit alpha: bkdA1 (RGR602_PC01283); 2-oxoisovalerate dehydrogenase E1 component subunit beta: bkdA2 (RGR602_PC01284). Then: 3-Methyl-1-hydroxybutyl-ThPP + Enzyme N6-(lipoyl)lysine <=> [Dihydrolipoyllysine-residue (2-methylpropanoyl)transferase] S-(3-methylbutanoyl)dihydrolipoyllysine + Thiamin diphosphate (R07602, EC 1.2.4.4). Catalysed by 2-oxoisovalerate dehydrogenase E1 component subunit alpha: bkdA1; 2-oxoisovalerate dehydrogenase E1 component subunit beta: bkdA2.
3) [Dihydrolipoyllysine-residue (2-methylpropanoyl)transferase] S-(3-methylbutanoyl)dihydrolipoyllysine <=> 3-Methylbutanoyl-CoA + Enzyme N6-(dihydrolipoyl)lysine. 3-Methylbutanoyl-CoA + Enzyme N6-(dihydrolipoyl)lysine <=> CoA + [Dihydrolipoyllysine-residue (2-methylpropanoyl)transferase] S-(3-methylbutanoyl)dihydrolipoyllysine (R04097, EC 2.3.1.168). Catalysed by 2-oxoisovalerate dehydrogenase E2 component (dihydrolipoyl transacylase): bkdB (RGR602_PC01285).
4) Enzyme N6-(dihydrolipoyl)lysine <=> Enzyme N6-(lipoyl)lysine. Reaction R07618 (lpdA, RGR602_CH03803, lpdV), as in step 6 of reaction sequence 4.
5) From the product of step 3: 3-Methylbutanoyl-CoA <=> 3-Methylcrotonyl-CoA. 3-Methylbutanoyl-CoA + FAD <=> 3-Methylcrotonyl-CoA + FADH2 (R04095, EC 1.3.8.4, 1.3.8.7). Catalysed by acyl-CoA dehydrogenase: RGR602_CH03918, RGR602_PB00294, RGR602_PC01928; isovaleryl-CoA dehydrogenase: ivd (RGR602_PC01356).
6) 3-Methylcrotonyl-CoA <=> 3-Methylglutaconyl-CoA. ATP + 3-Methylcrotonyl-CoA + HCO3- <=> ADP + Orthophosphate + 3-Methylglutaconyl-CoA (R04138, EC 6.4.1.4). Catalysed by 3-methylcrotonyl-CoA carboxylase alpha subunit: RGR602_PC01354; 3-methylcrotonyl-CoA carboxylase beta subunit: RGR602_PC01355.
7) 3-Methylglutaconyl-CoA <=> (S)-3-Hydroxy-3-methylglutaryl-CoA. (S)-3-Hydroxy-3-methylglutaryl-CoA <=> 3-Methylglutaconyl-CoA + H2O (R02085, EC 4.2.1.18). Catalysed by methylglutaconyl-CoA hydratase: RGR602_PC01352.
8) (S)-3-Hydroxy-3-methylglutaryl-CoA <=> Acetoacetate. (S)-3-Hydroxy-3-methylglutaryl-CoA <=> Acetyl-CoA + Acetoacetate (R01360, EC 4.1.3.4). Catalysed by hydroxymethylglutaryl-CoA lyase: RGR602_PC01353.

## Reaction sequence 11
1) Oxaloacetate <=> Phosphoenolpyruvate. ATP + Oxaloacetate <=> ADP + Phosphoenolpyruvate + CO2 (R00341, EC 4.1.1.49). Catalysed by phosphoenolpyruvate carboxykinase (ATP): pckA (RGR602_CH00038).
2) Phosphoenolpyruvate <=> 2-Phospho-D-glycerate. 2-Phospho-D-glycerate <=> Phosphoenolpyruvate + H2O (R00658, EC 4.2.1.11). Catalysed by enolase 1/2/3: eno (RGR602_CH01825).
3) 2-Phospho-D-glycerate <=> 3-Phospho-D-glycerate (R01518, EC 5.4.2.11). Catalysed by 2,3-bisphosphoglycerate-dependent phosphoglycerate mutase: gpmA (RGR602_CH00190).
4) 3-Phospho-D-glycerate <=> 3-Phospho-D-glyceroyl phosphate. ATP + 3-Phospho-D-glycerate <=> ADP + 3-Phospho-D-glyceroyl phosphate (R01512, EC 2.7.2.3). Catalysed by phosphoglycerate kinase: pgk (RGR602_CH03402).
5) 3-Phospho-D-glyceroyl phosphate <=> D-Glyceraldehyde 3-phosphate. D-Glyceraldehyde 3-phosphate + Orthophosphate + NAD+ <=> 3-Phospho-D-glyceroyl phosphate + NADH + H+ (R01061, EC 1.2.1.12). Catalysed by glyceraldehyde 3-phosphate dehydrogenase (phosphorylating): gap (RGR602_CH03399).
6) D-Glyceraldehyde 3-phosphate <=> Glycerone phosphate (R01015, EC 5.3.1.1). Catalysed by triosephosphate isomerase (TIM): tpiA-1 (RGR602_CH01984).
7) Glycerone phosphate + D-Glyceraldehyde 3-phosphate <=> D-Fructose 1,6-bisphosphate. D-Fructose 1,6-bisphosphate <=> Glycerone phosphate + D-Glyceraldehyde 3-phosphate (R01068, EC 4.1.2.13). Catalysed by fructose-bisphosphate aldolase, class I: RGR602_CH03403; fructose-bisphosphate aldolase, class II: RGR602_CH03106, RGR602_PA00071, cbbA (RGR602_PC00586), RGR602_PC01555; fructose-bisphosphate aldolase, class I: RGR602_PC00516.
8) D-Fructose 1,6-bisphosphate <=> D-Fructose 6-phosphate. D-Fructose 1,6-bisphosphate + H2O <=> D-Fructose 6-phosphate + Orthophosphate (R00762, EC 3.1.3.11). Catalysed by fructose-1,6-bisphosphatase I: fbp-1 (RGR602_PA00070), fbp-2 (RGR602_PC01558).

## Reaction sequence 12
1) GTP <=> Formamidopyrimidine nucleoside triphosphate. Reaction R00428 (folE), as in step 1 of reaction sequence 2.
2) Formamidopyrimidine nucleoside triphosphate <=> 2,5-Diaminopyrimidine nucleoside triphosphate. Reaction R05046 (folE), as in step 2 of reaction sequence 2.
3) 2,5-Diaminopyrimidine nucleoside triphosphate <=> 2,5-Diamino-6-(5'-triphosphoryl-3',4'-trihydroxy-2'-oxopentyl)-amino-4-oxopyrimidine. Reaction R05048 (folE), as in step 3 of reaction sequence 2.
4) 2,5-Diamino-6-(5'-triphosphoryl-3',4'-trihydroxy-2'-oxopentyl)-amino-4-oxopyrimidine <=> 7,8-Dihydroneopterin 3'-triphosphate. Reaction R04639 (folE), as in step 4 of reaction sequence 2.
5) 7,8-Dihydroneopterin 3'-triphosphate <=> 6-Carboxy-5,6,7,8-tetrahydropterin. 7,8-Dihydroneopterin 3'-triphosphate + H2O <=> 6-Carboxy-5,6,7,8-tetrahydropterin + Acetaldehyde + Triphosphate (R09959, EC 4.1.2.50). Catalysed by 6-pyruvoyltetrahydropterin/6-carboxytetrahydropterin synthase: queD (RGR602_PC02215).
6) 6-Carboxy-5,6,7,8-tetrahydropterin <=> 7-Carboxy-7-carbaguanine. 6-Carboxy-5,6,7,8-tetrahydropterin <=> 7-Carboxy-7-carbaguanine + Ammonia (R10002, EC 4.3.99.3). Catalysed by 7-carboxy-7-deazaguanine synthase: queE (RGR602_PC02216).
7) 7-Carboxy-7-carbaguanine <=> 7-Cyano-7-carbaguanine. 2 ATP + Ammonia + 7-Carboxy-7-carbaguanine <=> 2 AMP + 2 Diphosphate + 7-Cyano-7-carbaguanine (R09978, EC 6.3.4.20). Catalysed by 7-cyano-7-deazaguanine synthase: queC (RGR602_PC02214).
8) 7-Cyano-7-carbaguanine <=> 7-Aminomethyl-7-carbaguanine. 7-Aminomethyl-7-carbaguanine + 2 NADP+ <=> 7-Cyano-7-carbaguanine + 2 NADPH + 2 H+ (R07605, EC 1.7.1.13). Catalysed by 7-cyano-7-deazaguanine reductase: queF (RGR602_CH02703).

## Reaction sequence 13
1) Phosphoenolpyruvate + D-Erythrose 4-phosphate <=> 2-Dehydro-3-deoxy-D-arabino-heptonate 7-phosphate. Phosphoenolpyruvate + D-Erythrose 4-phosphate + H2O <=> 2-Dehydro-3-deoxy-D-arabino-heptonate 7-phosphate + Orthophosphate (R01826, EC 2.5.1.54). Catalysed by 3-deoxy-7-phosphoheptulonate synthase: RGR602_CH02148.
2) 2-Dehydro-3-deoxy-D-arabino-heptonate 7-phosphate <=> 3-Dehydroquinate. 2-Dehydro-3-deoxy-D-arabino-heptonate 7-phosphate <=> 3-Dehydroquinate + Orthophosphate (R03083, EC 4.2.3.4). Catalysed by 3-dehydroquinate synthase: aroB (RGR602_CH03746).
3) 3-Dehydroquinate <=> 3-Dehydroshikimate. 3-Dehydroquinate <=> 3-Dehydroshikimate + H2O (R03084, EC 4.2.1.10). Catalysed by 3-dehydroquinate dehydratase II: aroQ (RGR602_CH01531).
4) 3-Dehydroshikimate <=> Shikimate. Shikimate + NADP+ <=> 3-Dehydroshikimate + NADPH + H+ (R02413, EC 1.1.1.25). Catalysed by shikimate dehydrogenase: aroE-1 (RGR602_CH00003).
5) Shikimate <=> Shikimate 3-phosphate. ATP + Shikimate <=> ADP + Shikimate 3-phosphate (R02412, EC 2.7.1.71). Catalysed by shikimate kinase: aroK (RGR602_CH03747).
6) Shikimate 3-phosphate <=> 5-O-(1-Carboxyvinyl)-3-phosphoshikimate. Phosphoenolpyruvate + Shikimate 3-phosphate <=> Orthophosphate + 5-O-(1-Carboxyvinyl)-3-phosphoshikimate (R03460, EC 2.5.1.19). Catalysed by 3-phosphoshikimate 1-carboxyvinyltransferase: aroA (RGR602_CH00945).
7) 5-O-(1-Carboxyvinyl)-3-phosphoshikimate <=> Chorismate. 5-O-(1-Carboxyvinyl)-3-phosphoshikimate <=> Chorismate + Orthophosphate (R01714, EC 4.2.3.5). Catalysed by chorismate synthase: aroC (RGR602_CH00984).

## Reaction sequence 14
1) D-Fructose 6-phosphate <=> D-Glucosamine 6-phosphate. L-Glutamine + D-Fructose 6-phosphate <=> L-Glutamate + D-Glucosamine 6-phosphate (R00768, EC 2.6.1.16). Catalysed by glutamine---fructose-6-phosphate transaminase (isomerizing): glmS (RGR602_CH01885), RGR602_CH03925, RGR602_PB00104, nodM (RGR602_PB00179).
2) D-Glucosamine 6-phosphate <=> alpha-D-Glucosamine 1-phosphate. alpha-D-Glucosamine 1-phosphate <=> D-Glucosamine 6-phosphate (R02060, EC 5.4.2.10). Catalysed by phosphoglucosamine mutase: glmM (RGR602_CH03360).
3) alpha-D-Glucosamine 1-phosphate <=> N-Acetyl-alpha-D-glucosamine 1-phosphate. Acetyl-CoA + alpha-D-Glucosamine 1-phosphate <=> CoA + N-Acetyl-alpha-D-glucosamine 1-phosphate (R05332, EC 2.3.1.157). Catalysed by bifunctional UDP-N-acetylglucosamine pyrophosphorylase / glucosamine-1-phosphate N-acetyltransferase: glmU (RGR602_CH01884).
4) N-Acetyl-alpha-D-glucosamine 1-phosphate <=> UDP-N-acetyl-alpha-D-glucosamine. UTP + N-Acetyl-alpha-D-glucosamine 1-phosphate <=> Diphosphate + UDP-N-acetyl-alpha-D-glucosamine (R00416, EC 2.7.7.23). Catalysed by bifunctional UDP-N-acetylglucosamine pyrophosphorylase / glucosamine-1-phosphate N-acetyltransferase: glmU.
5) UDP-N-acetyl-alpha-D-glucosamine <=> UDP-N-acetyl-3-(1-carboxyvinyl)-D-glucosamine. Phosphoenolpyruvate + UDP-N-acetyl-alpha-D-glucosamine <=> UDP-N-acetyl-3-(1-carboxyvinyl)-D-glucosamine + Orthophosphate (R00660, EC 2.5.1.7). Catalysed by UDP-N-acetylglucosamine 1-carboxyvinyltransferase: murA-1 (RGR602_CH00626), murA-2 (RGR602_PC01080).
6) UDP-N-acetyl-3-(1-carboxyvinyl)-D-glucosamine <=> UDP-N-acetylmuramate. UDP-N-acetylmuramate + NAD+ <=> UDP-N-acetyl-3-(1-carboxyvinyl)-D-glucosamine + NADH + H+ (R03191, EC 1.3.1.98). Catalysed by UDP-N-acetylmuramate dehydrogenase: murB-1 (RGR602_CH02494), murB-2 (RGR602_PC01081). Alternatively: UDP-N-acetylmuramate + NADP+ <=> UDP-N-acetyl-3-(1-carboxyvinyl)-D-glucosamine + NADPH + H+ (R03192, EC 1.3.1.98). Catalysed by UDP-N-acetylmuramate dehydrogenase: murB-1, murB-2.

## Reaction sequence 15
1) Chorismate <=> Anthranilate. Chorismate + Ammonia <=> Anthranilate + Pyruvate + H2O (R00985, EC 4.1.3.27). Catalysed by anthranilate synthase: trpE(G) (RGR602_CH02707). Alternatively: Chorismate + L-Glutamine <=> Anthranilate + Pyruvate + L-Glutamate (R00986, EC 4.1.3.27). Catalysed by anthranilate synthase: trpE(G).
2) Anthranilate <=> N-(5-Phospho-D-ribosyl)anthranilate. N-(5-Phospho-D-ribosyl)anthranilate + Diphosphate <=> Anthranilate + 5-Phospho-alpha-D-ribose 1-diphosphate (R01073, EC 2.4.2.18). Catalysed by anthranilate phosphoribosyltransferase: trpD (RGR602_CH01970).
3) N-(5-Phospho-D-ribosyl)anthranilate <=> 1-(2-Carboxyphenylamino)-1-deoxy-D-ribulose 5-phosphate (R03509, EC 5.3.1.24). Catalysed by phosphoribosylanthranilate isomerase: trpF (RGR602_CH00018).
4) 1-(2-Carboxyphenylamino)-1-deoxy-D-ribulose 5-phosphate <=> Indoleglycerol phosphate. 1-(2-Carboxyphenylamino)-1-deoxy-D-ribulose 5-phosphate <=> Indoleglycerol phosphate + CO2 + H2O (R03508, EC 4.1.1.48). Catalysed by indole-3-glycerol phosphate synthase: trpC (RGR602_CH01971).
5) Indoleglycerol phosphate <=> L-Tryptophan. L-Serine + Indoleglycerol phosphate <=> L-Tryptophan + D-Glyceraldehyde 3-phosphate + H2O (R02722, EC 4.2.1.20). Catalysed by tryptophan synthase alpha chain: trpA (RGR602_CH00020); tryptophan synthase beta chain: trpB (RGR602_CH00019).

## Reaction sequence 16
1) L-Glutamate <=> N-Acetyl-L-glutamate. Acetyl-CoA + L-Glutamate <=> CoA + N-Acetyl-L-glutamate (R00259, EC 2.3.1.1). Catalysed by glutamate N-acetyltransferase / amino-acid N-acetyltransferase: argJ (RGR602_CH03688).
2) N-Acetyl-L-glutamate <=> N-Acetyl-L-glutamate 5-phosphate. ATP + N-Acetyl-L-glutamate <=> ADP + N-Acetyl-L-glutamate 5-phosphate (R02649, EC 2.7.2.8). Catalysed by acetylglutamate kinase: argB (RGR602_CH00453).
3) N-Acetyl-L-glutamate 5-phosphate <=> N-Acetyl-L-glutamate 5-semialdehyde. N-Acetyl-L-glutamate 5-semialdehyde + Orthophosphate + NADP+ <=> N-Acetyl-L-glutamate 5-phosphate + NADPH + H+ (R03443, EC 1.2.1.38). Catalysed by N-acetyl-gamma-glutamyl-phosphate reductase: argC (RGR602_CH01434).
4) N-Acetyl-L-glutamate 5-semialdehyde <=> N-Acetylornithine. N-Acetylornithine + 2-Oxoglutarate <=> N-Acetyl-L-glutamate 5-semialdehyde + L-Glutamate (R02283, EC 2.6.1.11). Catalysed by acetylornithine/N-succinyldiaminopimelate aminotransferase: argD.
5) N-Acetylornithine <=> L-Ornithine. N-Acetylornithine + H2O <=> Acetate + L-Ornithine (R00669, EC 3.5.1.16). Catalysed by acetylornithine deacetylase: argE (RGR602_CH00653). Alternatively: N-Acetylornithine + L-Glutamate <=> L-Ornithine + N-Acetyl-L-glutamate (R02282, EC 2.3.1.35). Catalysed by glutamate N-acetyltransferase / amino-acid N-acetyltransferase: argJ.

## Reaction sequence 17
1) Uracil <=> 5,6-Dihydrouracil. 5,6-Dihydrouracil + NAD+ <=> Uracil + NADH + H+ (R00977, EC 1.3.1.1). Catalysed by dihydropyrimidine dehydrogenase (NAD+) subunit PreT: preT (RGR602_CH02885); dihydropyrimidine dehydrogenase (NAD+) subunit PreA: preA (RGR602_CH02886).
2) 5,6-Dihydrouracil <=> 3-Ureidopropionate. 5,6-Dihydrouracil + H2O <=> 3-Ureidopropionate (R02269, EC 3.5.2.2). Catalysed by dihydropyrimidinase: dht (RGR602_CH02896).
3) 3-Ureidopropionate <=> beta-Alanine. 3-Ureidopropionate + H2O <=> beta-Alanine + CO2 + Ammonia (R00905, EC 3.5.1.6). Catalysed by beta-ureidopropionase / N-carbamoyl-L-amino-acid hydrolase: RGR602_CH00373, amaB (RGR602_CH02894).
4) New starting compound: Thymine <=> (R)-5,6-Dihydrothymine. (R)-5,6-Dihydrothymine + NAD+ <=> Thymine + NADH + H+ (R11026, EC 1.3.1.1). Catalysed by dihydropyrimidine dehydrogenase (NAD+) subunit PreT: preT; dihydropyrimidine dehydrogenase (NAD+) subunit PreA: preA.
5) (R)-5,6-Dihydrothymine <=> (R)-3-Ureidoisobutyrate. (R)-5,6-Dihydrothymine + H2O <=> (R)-3-Ureidoisobutyrate (R03055, EC 3.5.2.2). Catalysed by dihydropyrimidinase: dht.
6) (R)-3-Ureidoisobutyrate <=> (R)-3-Amino-2-methylpropanoate. (R)-3-Ureidoisobutyrate + H2O <=> (R)-3-Amino-2-methylpropanoate + CO2 + Ammonia (R04666, EC 3.5.1.6). Catalysed by beta-ureidopropionase / N-carbamoyl-L-amino-acid hydrolase: RGR602_CH00373, amaB.

## Reaction sequence 18
1) Acetyl-CoA + Oxaloacetate <=> Citrate. Reaction R00351 (gltA-1, RGR602_CH01979, citA, gltA-2), as in step 1 of reaction sequence 4.
2) Citrate <=> cis-Aconitate. Reaction R01325 (acnA), as in step 2 of reaction sequence 4.
3) cis-Aconitate <=> Isocitrate. Reaction R01900 (acnA), as in step 2 of reaction sequence 4.
4) Isocitrate <=> Glyoxylate. Isocitrate <=> Succinate + Glyoxylate (R00479, EC 4.1.3.1). Catalysed by isocitrate/methylisocitrate lyase: aceA-1 (RGR602_CH00773), aceA-2 (RGR602_PB00372).
5) Acetyl-CoA + Glyoxylate <=> (S)-Malate. (S)-Malate + CoA <=> Acetyl-CoA + H2O + Glyoxylate (R00472, EC 2.3.3.9). Catalysed by malate synthase: glcB (RGR602_CH00053).
6) (S)-Malate <=> Oxaloacetate. Reaction R00342 (mdh), as in step 10 of reaction sequence 4.

## Reaction sequence 19
1) L-Aspartate <=> 4-Phospho-L-aspartate. Reaction R00480 (lysC), as in step 1 of reaction sequence 9.
2) 4-Phospho-L-aspartate <=> L-Aspartate 4-semialdehyde. Reaction R02291 (asd, RGR602_PB00299), as in step 2 of reaction sequence 9.
3) L-Aspartate 4-semialdehyde <=> L-Homoserine. L-Homoserine + NAD+ <=> L-Aspartate 4-semialdehyde + NADH + H+ (R01773, EC 1.1.1.3). Catalysed by homoserine dehydrogenase: hom (RGR602_CH01751). Alternatively: L-Homoserine + NADP+ <=> L-Aspartate 4-semialdehyde + NADPH + H+ (R01775, EC 1.1.1.3). Catalysed by homoserine dehydrogenase: hom.
4) L-Homoserine <=> O-Phospho-L-homoserine. ATP + L-Homoserine <=> ADP + O-Phospho-L-homoserine (R01771, EC 2.7.1.39). Catalysed by homoserine kinase type II: thrB (RGR602_CH01008).
5) O-Phospho-L-homoserine <=> L-Threonine. O-Phospho-L-homoserine + H2O <=> L-Threonine + Orthophosphate (R01466, EC 4.2.3.1). Catalysed by threonine synthase: thrC (RGR602_CH01029).

## Reaction sequence 20
1) Nitrate <=> Nitrite. Nitrite + Acceptor + H2O <=> Nitrate + Reduced acceptor (R00798, EC 1.7.99.-). Catalysed by assimilatory nitrate reductase catalytic subunit: nasA (RGR602_PC01453); nitrate reductase (cytochrome): napA (RGR602_PC02142); nitrate reductase (cytochrome), electron transfer subunit: napB (RGR602_PC02141).
- Alternative to step 1: Nitrate <=> Nitrite. 2 Ferrocytochrome + Nitrate <=> 2 Ferricytochrome + Nitrite + H2O (R03071, EC 1.9.6.1). Catalysed by nitrate reductase (cytochrome): napA.
2) Nitrite <=> Nitric oxide. Nitric oxide + H2O + Ferricytochrome c <=> Nitrite + Ferrocytochrome c + H+ (R00783, EC 1.7.2.1). Catalysed by nitrite reductase (NO-forming): nirK (RGR602_PC02109). Alternatively: Nitric oxide + H2O + Oxidized azurin <=> Nitrite + Reduced azurin + H+ (R00785, EC 1.7.2.1). Catalysed by nitrite reductase (NO-forming): nirK.
3) Nitric oxide <=> Nitrous oxide. 2 Nitric oxide + 2 Ferrocytochrome c + 2 H+ <=> Nitrous oxide + 2 Ferricytochrome c + H2O (R00294, EC 1.7.2.5). Catalysed by nitric oxide reductase subunit C: norC (RGR602_PC02099); nitric oxide reductase subunit B: norB (RGR602_PC02100).
4) Nitrous oxide <=> Nitrogen. Nitrogen + 2 Ferricytochrome c + H2O <=> Nitrous oxide + 2 Ferrocytochrome c + 2 H+ (R02804, EC 1.7.2.4). Catalysed by nitrous-oxide reductase: nosZ (RGR602_PC02131).

## Reaction sequence 21
1) D-Glucose 1-phosphate <=> ADP-glucose. ATP + D-Glucose 1-phosphate <=> Diphosphate + ADP-glucose (R00948, EC 2.7.7.27). Catalysed by glucose-1-phosphate adenylyltransferase: glgC (RGR602_CH03498).
2) ADP-glucose <=> Amylose. ADP-glucose + Amylose <=> ADP + Amylose (R02421, EC 2.4.1.21). Catalysed by starch synthase: glgA (RGR602_CH03499).
3) Amylose <=> Starch (R02110, EC 2.4.1.18). Catalysed by 1,4-alpha-glucan branching enzyme: glgB-1 (RGR602_CH03497), glgB-2 (RGR602_PC00717).
4) Starch <=> Maltodextrin. Starch + n H2O <=> (n+1) Maltodextrin (R11261, EC 3.2.1.68). Catalysed by isoamylase: glgX-2 (RGR602_PC00890).
5) Maltodextrin <=> 1-alpha-D-[(1->4)-alpha-D-Glucosyl](n-1)-alpha-D-glucopyranoside (R01824, EC 5.4.99.15). Catalysed by (1->4)-alpha-D-glucan 1-alpha-D-glucosylmutase: treY (RGR602_PC01195).
6) 1-alpha-D-[(1->4)-alpha-D-Glucosyl](n-1)-alpha-D-glucopyranoside <=> alpha,alpha-Trehalose. 1-alpha-D-[(1->4)-alpha-D-Glucosyl](n-1)-alpha-D-glucopyranoside + H2O <=> alpha,alpha-Trehalose + Maltodextrin (R11256, EC 3.2.1.141). Catalysed by maltooligosyltrehalose trehalohydrolase: treZ (RGR602_PC00920).

## Reaction sequence 22 (genes listed for only part of it)
1) AMP <=> IMP. Reaction R00181. No gene is listed for this step.
2) IMP <=> Inosine. IMP + H2O <=> Inosine + Orthophosphate (R01126, EC 3.1.3.5). Catalysed by 5'/3'-nucleotidase: surE (RGR602_CH01699); 5'-nucleotidase / UDP-sugar diphosphatase: RGR602_CH03452.
3) From the substrate of step 1: AMP <=> Adenosine. AMP + H2O <=> Adenosine + Orthophosphate (R00183, EC 3.1.3.5). Catalysed by 5'/3'-nucleotidase: surE; 5'-nucleotidase / UDP-sugar diphosphatase: RGR602_CH03452.
4) Adenosine <=> Inosine. Adenosine + H2O <=> Inosine + Ammonia (R01560, EC 3.5.4.4). Catalysed by adenosine deaminase: RGR602_CH00219; purine-nucleoside/S-methyl-5'-thioadenosine phosphorylase / adenosine deaminase: RGR602_CH02650.
5) Inosine <=> Hypoxanthine. Inosine + Orthophosphate <=> Hypoxanthine + alpha-D-Ribose 1-phosphate (R01863, EC 2.4.2.1). Catalysed by purine-nucleoside phosphorylase: deoD (RGR602_CH00214); purine-nucleoside/S-methyl-5'-thioadenosine phosphorylase / adenosine deaminase: RGR602_CH02650.
6) Hypoxanthine <=> Xanthine. Hypoxanthine + NAD+ + H2O <=> Xanthine + NADH + H+ (R01768, EC 1.17.1.4). Catalysed by xanthine dehydrogenase YagR molybdenum-binding subunit: yagR (RGR602_CH03155), RGR602_PC00635, RGR602_PC02396; xanthine dehydrogenase YagS FAD-binding subunit: yagS (RGR602_CH03156), RGR602_PC00634, RGR602_PC02397; xanthine dehydrogenase small subunit: xdhA (RGR602_CH02755); xanthine dehydrogenase large subunit: xdhB (RGR602_CH02756); xanthine dehydrogenase YagT iron-sulfur-binding subunit: yagT (RGR602_CH03157), RGR602_PC00633, RGR602_PC02398.
7) Xanthine <=> Urate. Xanthine + NAD+ + H2O <=> Urate + NADH + H+ (R02103, EC 1.17.1.4). Catalysed by xanthine dehydrogenase YagR molybdenum-binding subunit: yagR, RGR602_PC00635, RGR602_PC02396; xanthine dehydrogenase YagS FAD-binding subunit: yagS, RGR602_PC00634, RGR602_PC02397; xanthine dehydrogenase small subunit: xdhA; xanthine dehydrogenase large subunit: xdhB; xanthine dehydrogenase YagT iron-sulfur-binding subunit: yagT, RGR602_PC00633, RGR602_PC02398.

## Reaction sequence 23
1) IMP <=> Xanthosine 5'-phosphate. IMP + NAD+ + H2O <=> Xanthosine 5'-phosphate + NADH + H+ (R01130, EC 1.1.1.205). Catalysed by IMP dehydrogenase: guaB (RGR602_CH00851).
2) Xanthosine 5'-phosphate <=> GMP. ATP + Xanthosine 5'-phosphate + Ammonia <=> AMP + Diphosphate + GMP (R01230, EC 6.3.5.2). Catalysed by GMP synthase (glutamine-hydrolysing): guaA (RGR602_CH00314), RGR602_CH03829. Alternatively: ATP + Xanthosine 5'-phosphate + L-Glutamine + H2O <=> AMP + Diphosphate + GMP + L-Glutamate (R01231, EC 6.3.5.2). Catalysed by GMP synthase (glutamine-hydrolysing): guaA, RGR602_CH03829.
3) GMP <=> GDP. ATP + GMP <=> ADP + GDP (R00332, EC 2.7.4.8). Catalysed by guanylate kinase: gmk (RGR602_CH01343).
4) GDP <=> GTP. ATP + GDP <=> ADP + GTP (R00330, EC 2.7.4.6). Catalysed by nucleoside-diphosphate kinase: ndk (RGR602_CH01356).

## Reaction sequence 24
1) UMP <=> UDP. ATP + UMP <=> ADP + UDP (R00158, EC 2.7.4.22). Catalysed by uridylate kinase: pyrH (RGR602_CH01807).
2) UDP <=> UTP. ATP + UDP <=> ADP + UTP (R00156, EC 2.7.4.6). Catalysed by nucleoside-diphosphate kinase: ndk.
3) UTP <=> CTP. ATP + UTP + Ammonia <=> ADP + Orthophosphate + CTP (R00571, EC 6.3.4.2). Catalysed by CTP synthase: pyrG (RGR602_CH01982). Alternatively: ATP + UTP + L-Glutamine + H2O <=> ADP + Orthophosphate + CTP + L-Glutamate (R00573, EC 6.3.4.2). Catalysed by CTP synthase: pyrG.
4) CTP <=> CDP. ATP + CDP <=> ADP + CTP (R00570, EC 2.7.4.6). Catalysed by nucleoside-diphosphate kinase: ndk.

## Reaction sequence 25
1) D-Glucuronate <=> D-Fructuronate (R01482, EC 5.3.1.12). Catalysed by glucuronate isomerase: uxaC (RGR602_CH00098).
2) D-Fructuronate <=> D-Mannonate. D-Mannonate + NAD+ <=> D-Fructuronate + NADH + H+ (R02454, EC 1.1.1.57). Catalysed by fructuronate reductase: RGR602_CH00097.
3) D-Mannonate <=> 2-Dehydro-3-deoxy-D-gluconate. D-Mannonate <=> 2-Dehydro-3-deoxy-D-gluconate + H2O (R05606, EC 4.2.1.8). Catalysed by mannonate dehydratase: RGR602_PC01468, uxuA (RGR602_PC02360).
4) 2-Dehydro-3-deoxy-D-gluconate <=> 2-Dehydro-3-deoxy-6-phospho-D-gluconate. ATP + 2-Dehydro-3-deoxy-D-gluconate <=> ADP + 2-Dehydro-3-deoxy-6-phospho-D-gluconate (R01541, EC 2.7.1.45). Catalysed by 2-dehydro-3-deoxygluconokinase: kdgK (RGR602_CH02733).
5) 2-Dehydro-3-deoxy-6-phospho-D-gluconate <=> Pyruvate + D-Glyceraldehyde 3-phosphate. 2-Dehydro-3-deoxy-6-phospho-D-gluconate <=> D-Glyceraldehyde 3-phosphate + Pyruvate (R05605, EC 4.1.2.14). Catalysed by 2-dehydro-3-deoxyphosphogluconate aldolase / (4S)-4-hydroxy-2-oxoglutarate aldolase: eda (RGR602_CH03547).

## Reaction sequence 26
1) L-Aspartate <=> Iminoaspartate. L-Aspartate + Oxygen <=> Iminoaspartate + Hydrogen peroxide (R00481, EC 1.4.3.16). Catalysed by L-aspartate oxidase: nadB (RGR602_CH01078).
2) Iminoaspartate <=> Quinolinate. Quinolinate + 2 H2O + Orthophosphate <=> Iminoaspartate + Glycerone phosphate (R04292, EC 2.5.1.72). Catalysed by quinolinate synthase: nadA (RGR602_CH01077).
3) Quinolinate <=> Nicotinate D-ribonucleotide. Nicotinate D-ribonucleotide + Diphosphate + CO2 <=> Quinolinate + 5-Phospho-alpha-D-ribose 1-diphosphate (R03348, EC 2.4.2.19). Catalysed by nicotinate-nucleotide pyrophosphorylase (carboxylating): nadC (RGR602_CH01079).
4) Nicotinate D-ribonucleotide <=> Deamino-NAD+. ATP + Nicotinate D-ribonucleotide <=> Diphosphate + Deamino-NAD+ (R03005, EC 2.7.7.18). Catalysed by nicotinate-nucleotide adenylyltransferase: nadD (RGR602_CH03996).
5) Deamino-NAD+ <=> NAD+. ATP + Deamino-NAD+ + Ammonia <=> AMP + Diphosphate + NAD+ (R00189, EC 6.3.1.5). Catalysed by NAD+ synthase: nadE (RGR602_CH02143).

## Reaction sequence 27
1) L-Valine <=> 3-Methyl-2-oxobutanoic acid. Reaction R01214 (RGR602_CH01118, ilvE), as in step 5 of reaction sequence 5.
2) 3-Methyl-2-oxobutanoic acid <=> 2-Dehydropantoate. 5,10-Methylenetetrahydrofolate + 3-Methyl-2-oxobutanoic acid + H2O <=> Tetrahydrofolate + 2-Dehydropantoate (R01226, EC 2.1.2.11). Catalysed by 3-methyl-2-oxobutanoate hydroxymethyltransferase: panB (RGR602_PC01497).
3) 2-Dehydropantoate <=> (R)-Pantoate. (R)-Pantoate + NADP+ <=> 2-Dehydropantoate + NADPH + H+ (R02472, EC 1.1.1.169). Catalysed by 2-dehydropantoate 2-reductase: panE (RGR602_CH01617), RGR602_PC00197.
4) New starting compound: L-Aspartate <=> beta-Alanine. L-Aspartate <=> beta-Alanine + CO2 (R00489, EC 4.1.1.11). Catalysed by aspartate 1-decarboxylase: panD (RGR602_PB00311).
5) (R)-Pantoate + beta-Alanine <=> Pantothenate. ATP + (R)-Pantoate + beta-Alanine <=> AMP + Diphosphate + Pantothenate (R02473, EC 6.3.2.1). Catalysed by pantoate--beta-alanine ligase: panC (RGR602_PC01498).

## Reaction sequence 28
1) Pantothenate <=> D-4'-Phosphopantothenate. ATP + Pantothenate <=> ADP + D-4'-Phosphopantothenate (R03018, EC 2.7.1.33). Catalysed by type I pantothenate kinase: coaA (RGR602_CH00041).
2) D-4'-Phosphopantothenate <=> (R)-4'-Phosphopantothenoyl-L-cysteine. CTP + D-4'-Phosphopantothenate + L-Cysteine <=> CMP + Diphosphate + (R)-4'-Phosphopantothenoyl-L-cysteine (R04231, EC 6.3.2.5). Catalysed by phosphopantothenoylcysteine decarboxylase / phosphopantothenate---cysteine ligase: coaBC (RGR602_CH00364).
3) (R)-4'-Phosphopantothenoyl-L-cysteine <=> Pantetheine 4'-phosphate. (R)-4'-Phosphopantothenoyl-L-cysteine <=> Pantetheine 4'-phosphate + CO2 (R03269, EC 4.1.1.36). Catalysed by phosphopantothenoylcysteine decarboxylase / phosphopantothenate---cysteine ligase: coaBC.
4) Pantetheine 4'-phosphate <=> Dephospho-CoA. ATP + Pantetheine 4'-phosphate <=> Diphosphate + Dephospho-CoA (R03035, EC 2.7.7.3). Catalysed by pantetheine-phosphate adenylyltransferase: coaD (RGR602_CH01911).
5) Dephospho-CoA <=> CoA. ATP + Dephospho-CoA <=> ADP + CoA (R00130, EC 2.7.1.24). Catalysed by dephospho-CoA kinase: coaE (RGR602_CH00004).

## Reaction sequence 29
1) Pimeloyl-[acyl-carrier protein] <=> 8-Amino-7-oxononanoate. Pimeloyl-[acyl-carrier protein] + L-Alanine <=> 8-Amino-7-oxononanoate + Acyl-carrier protein + CO2 (R10124, EC 2.3.1.47). Catalysed by 8-amino-7-oxononanoate synthase: RGR602_CH03063, RGR602_PC00073, bioF (RGR602_PC01480).
2) New starting compound: Pimeloyl-CoA <=> 8-Amino-7-oxononanoate. Pimeloyl-CoA + L-Alanine <=> 8-Amino-7-oxononanoate + CoA + CO2 (R03210, EC 2.3.1.47). Catalysed by 8-amino-7-oxononanoate synthase: RGR602_CH03063, RGR602_PC00073, bioF.
3) 8-Amino-7-oxononanoate <=> 7,8-Diaminononanoate. S-Adenosyl-L-methionine + 8-Amino-7-oxononanoate <=> S-Adenosyl-4-methylthio-2-oxobutanoate + 7,8-Diaminononanoate (R03231, EC 2.6.1.62). Catalysed by adenosylmethionine---8-amino-7-oxononanoate aminotransferase: bioA (RGR602_PC01478).
4) 7,8-Diaminononanoate <=> Dethiobiotin. ATP + 7,8-Diaminononanoate + CO2 <=> ADP + Orthophosphate + Dethiobiotin (R03182, EC 6.3.3.3). Catalysed by dethiobiotin synthetase: bioD (RGR602_PC01479).
5) Dethiobiotin <=> Biotin. Dethiobiotin + Sulfur donor + 2 S-Adenosyl-L-methionine + 2 e- + 2 H+ <=> Biotin + 2 L-Methionine + 2 5'-Deoxyadenosine (R01078, EC 2.8.1.6). Catalysed by biotin synthase: bioB (RGR602_PC01481).

## Reaction sequence 30
1) D-Galactonate <=> 2-Dehydro-3-deoxy-D-galactonate. D-Galactonate <=> 2-Dehydro-3-deoxy-D-galactonate + H2O (R03033, EC 4.2.1.6). Catalysed by galactonate dehydratase: dgoD-1 (RGR602_CH03607), dgoD-2 (RGR602_PC00253), RGR602_PC00287, RGR602_PC00293.
2) 2-Dehydro-3-deoxy-D-galactonate <=> 2-Dehydro-3-deoxy-6-phospho-D-galactonate. ATP + 2-Dehydro-3-deoxy-D-galactonate <=> ADP + 2-Dehydro-3-deoxy-6-phospho-D-galactonate (R03387, EC 2.7.1.58). Catalysed by 2-dehydro-3-deoxygalactonokinase: dgoK (RGR602_CH00912).
3) 2-Dehydro-3-deoxy-6-phospho-D-galactonate <=> D-Glyceraldehyde 3-phosphate. 2-Dehydro-3-deoxy-6-phospho-D-galactonate <=> Pyruvate + D-Glyceraldehyde 3-phosphate (R01064, EC 4.1.2.21). Catalysed by 2-dehydro-3-deoxyphosphogalactonate aldolase: dgoA (RGR602_CH00911).
4) D-Glyceraldehyde 3-phosphate <=> 3-Phospho-D-glyceroyl phosphate. Reaction R01061 (gap), as in step 5 of reaction sequence 11.
5) 3-Phospho-D-glyceroyl phosphate <=> 3-Phospho-D-glycerate. Reaction R01512 (pgk), as in step 4 of reaction sequence 11.

This pathway is Metabolic pathways - Rhizobium gallicum bv. gallicum.
KEGG pathway rga01100
